AGORA2 Escherichia coli O26 H11 str CVM10026: Reactions with no subsystem
Organism: Escherichia coli O26 H11 str CVM10026
36 reactions and 11 genes.

- ADP [cytosol] + 4 H+ [periplasm] + phosphate [cytosol] => ATP [cytosol] + H2O [cytosol] + 3 H+ [cytosol]. ATP synthase (four protons for one ATP), periplasmatic, no gene assigned.
- 2 H+ [cytosol] + 0.5 O2 [cytosol] + Ubiquinol-8 [cytosol] => H2O [cytosol] + 2 H+ [periplasm] + Ubiquinone-8 [cytosol]. cytochrome oxidase bd (ubiquinol-8: 2 protons), periplasmatic, no gene assigned.
- Formate [cytosol] + 3 H+ [cytosol] + Ubiquinone-8 [cytosol] => CO2 [cytosol] + 2 H+ [periplasm] + Ubiquinol-8 [cytosol]. formate dehydrogenase (quinone-8: 2 protons), periplasmatic, no gene assigned.
- Reduced FMN + Isethionic acid + O2 => FMN + glycolaldehyde + H2O + H+ + Sulfite in the cytosol. FMNH2-dependent monooxygenase (EC 1.14.14.5), encoded by BC59_RS16540. MetaNetX MNXR82815.
- Reduced FMN + methanesulfonate + O2 => formaldehyde + FMN + H2O + H+ + Sulfite in the cytosol. FMNH2-dependent monooxygenase (methanesulfonate) (EC 1.14.14.34, 1.14.14.5, 1.14.14.), encoded by BC59_RS16540. MetaNetX MNXR82816.
- ethanesulfonate + Reduced FMN + O2 => Acetaldehyde + FMN + H2O + H+ + Sulfite in the cytosol. FMNH2-dependent monooxygenase (ethanesulfonate), encoded by BC59_RS16540. MetaNetX MNXR82817.
- butanesulfonate + Reduced FMN + O2 => Butanal + FMN + H2O + H+ + Sulfite in the cytosol. FMNH2-dependent monooxygenase (butanesulfonate) (EC 1.14.14.5), encoded by BC59_RS16540. MetaNetX MNXR82818.
- Reduced FMN + hexanesulfonate + O2 => FMN + H2O + H+ + hexanal + Sulfite in the cytosol. FMN-dependent monooxygenase (hexanesulfonate), encoded by BC59_RS16540. MetaNetX MNXR94327.
- Reduced FMN + O2 + sulfoacetate => FMN + glyoxylate + H2O + H+ + Sulfite in the cytosol. FMNH2-dependent monooxygenase (sulfoacetate), encoded by BC59_RS16540. MetaNetX MNXR82820.
- Reduced ferredoxin + NADP+ => Oxidized ferredoxin + H+ + NADPH in the cytosol. frdo (EC 1.18.1.2), encoded by BC59_RS16885.
- Reduced ferredoxin => Oxidized ferredoxin + Hydrogen in the cytosol. hydrogen:ferredoxin oxidoreductase (EC 1.12.7.2), no gene assigned.
- Hydrogen [cytosol] + 2 H+ [cytosol] + Ubiquinone-8 [cytosol] => 2 H+ [periplasm] + Ubiquinol-8 [cytosol]. hydrogenase (ubiquinone-8: 2 protons), periplasmatic, no gene assigned.
- Hydrogen [cytosol] + 2 H+ [cytosol] + Menaquinone 8 [cytosol] => 2 H+ [periplasm] + Menaquinol 8 [cytosol]. Hydrogenase (menaquinone8: 2 protons), periplasmatic, no gene assigned.
- 4 H+ [cytosol] + Menaquinol 8 [cytosol] + 0.5 O2 [cytosol] => H2O [cytosol] + 4 H+ [periplasm] + Menaquinone 8 [cytosol]. Cytochrome oxidase, proton pump (Menaquinol), periplasmatic, no gene assigned.
- H+ + Menaquinone 8 + NADH => Menaquinol 8 + NAD+ in the cytosol. NADH dehydrogenase (menaquinone-8 & 0 protons) (EC 1.6.5.3), encoded by BC59_RS03730. MetaNetX MNXR83428.
- 2 H+ [cytosol] + Menaquinol 8 [cytosol] + 0.5 O2 [cytosol] => H2O [cytosol] + 2 H+ [periplasm] + Menaquinone 8 [cytosol]. cytochrome oxidase bd (menaquinol-8: 2 protons), periplasmatic, no gene assigned.
- 0.0079397 10-Formyltetrahydrofolate + 0.0079397 2-Demethylmenaquinone 8 + 0.0079397 5-Methyltetrahydrofolate + 0.0079397 acyl carrier protein + 0.0018061 Peptidoglycan polymer (n subunits) + 0.0079397 Adenosylcobalamin + 0.26756 L-alanine + 0.0079397 S-Adenosyl-L-methionine + 0.1934 L-arginine + 0.14833 L-asparagine + 0.14833 L-aspartate + 41.2914 ATP + 0.0079397 calcium(2+) + 0.0079397 Chloride + 0.0085871 cardiolipin (tetraoctadecanoyl, n-C18:0) + 0.0085871 cardiolipin (14-methyl-hexadecanoyl, anteiso-C17) + 0.0085871 cardiolipin (15-methyl-hexadecanoyl, iso-C17) + 0.0079397 CoA + 0.0079397 Co2+ + 0.025039 core oligosaccharide lipid A + 0.026124 CTP + 0.0079397 Cu2+ + 0.056954 L-cysteine + 0.013329 dATP + 0.013544 dCTP + 0.013544 dGTP + DNA replication + 0.02504 dTDP-L-rhamnose + 0.013329 dTTP + 0.0079397 FAD + 0.0079397 Fe2+ + 0.0079397 Fe3+ + 0.261 L-glutamine + 0.261 L-glutamate + 0.40933 Glycine + 0.0079397 Reduced glutathione + 0.042403 GTP + 41.257 H+ + 0.081948 L-histidine + 0.27043 L-isoleucine + 0.0079397 potassium + 0.02504 KDO(2)-lipid IV(A) with laurate + 0.34746 L-leucine + 0.3237 L-lysine + 0.1135 L-methionine + 0.0079397 magnesium + 0.0079397 Mn2+ + 0.0079397 Menaquinone 8 + 0.0079397 NAD+ + 0.0079397 NADP+ + 0.0085871 phosphatidylethanolamine (dioctadecanoyl, n-C18:0) + 0.0085871 Phosphatidylethanolamine (14-methyl-hexadecanoyl, anteiso-C17) + 0.0085871 Phosphatidylethanolamine (15-methyl-hexadecanoyl, iso-C17) + 0.0085871 Phosphatidylglycerol (dioctadecanoyl, n-C18:0) + 0.0085871 Phosphatidylglycerol (14-methyl-hexadecanoyl, anteiso-C17) + 0.0085871 Phosphatidylglycerol (15-methyl-hexadecanoyl, iso-C17) + 0.17619 L-phenylalanine + 0.0079397 Protoheme + 0.16103 L-proline + Protein biosynthesis + 0.0079397 Putrescine + 0.0079397 Pyridoxal 5-phosphate + 0.0079397 Ubiquinone-8 + 0.0079397 Riboflavin + RNA transcription + 0.21675 L-serine + 0.0079397 Siroheme + 0.0079397 sulfate + 0.0079397 Spermidine + 0.0079397 5,6,7,8-Tetrahydrofolate + 0.0079397 Thiamine diphosphate + 0.18684 L-threonine + 0.054496 L-tryptophan + 0.11104 L-tyrosine + 0.0018061 Undecaprenyl diphosphate + 0.028225 UTP + 0.30772 L-valine + 0.0079397 Zinc => 0.0072242 Peptidoglycan polymer (n-1 subunits) + 41.257 ADP + 0.0079397 apoprotein + Produced biomass + 0.0079397 Cobinamide + 0.0079397 5,6-Dimethylbenzimidazole + 45.354 H2O + 41.2491 phosphate + 0.18489 Diphosphate in the cytosol. bio1, no gene assigned.
- Dimethyl sulfoxide + Menaquinol 8 => Dimethyl sulfide + H2O + Menaquinone 8 in the cytosol. Dimethyl sulfoxide reductase (Menaquinol 8) (EC 1.8.5.3), encoded by BC59_RS19040 and BC59_RS19035 and BC59_RS19045. MetaNetX MNXR26703.
- Dimethyl sulfoxide [periplasm] + Menaquinol 8 [cytosol] => Dimethyl sulfide [periplasm] + H2O [periplasm] + Menaquinone 8 [cytosol]. Dimethyl sulfoxide reductase (Menaquinol), periplasmatic, no gene assigned.
- 2 H+ [periplasm] + 3 Menaquinol 8 [cytosol] + Nitrite [periplasm] => 2 H2O [periplasm] + 3 Menaquinone 8 [cytosol] + Ammonium [periplasm]. Ammonia-forming cytochrome c nitrite reductase, periplasmic (Menaquinol), periplasmatic, no gene assigned.
- 2 H+ [cytosol] + Menaquinol 8 [cytosol] + Nitrate [cytosol] => H2O [cytosol] + 2 H+ [periplasm] + Menaquinone 8 [cytosol] + Nitrite [cytosol]. Nitrate reductase (Menaquinol-8), periplasmatic, no gene assigned.
- 6 Ferricytochrome c + 2 H2O + Ammonium <=> 6 Ferrocytochrome C + 8 H+ + Nitrite in the cytosol. Cytochrome c nitrite reductase (EC 1.7.2.2), encoded by BC59_RS21630. MetaNetX MNXR93873.
- Menaquinol 8 [cytosol] + Nitrate [periplasm] => H2O [periplasm] + Menaquinone 8 [cytosol] + Nitrite [periplasm]. Respiratory nitrate reductase, periplasmic (Menaquinol), periplasmatic, no gene assigned.
- 2 H+ [periplasm] + Nitrite [periplasm] + 3 Ubiquinol-8 [cytosol] => 2 H2O [periplasm] + Ammonium [periplasm] + 3 Ubiquinone-8 [cytosol]. Ammonia-forming cytochrome c nitrite reductase, periplasmic (Ubiquinol), periplasmatic, no gene assigned.
- H+ + Menaquinol 8 + Trimethylamine N-oxide => H2O + Menaquinone 8 + trimethylamine in the cytosol. Trimethylamine N-oxide reductase (menaquinol 8) (EC 1.6.6.9), encoded by BC59_RS19035 and BC59_RS19045 and BC59_RS19040. MetaNetX MNXR26708.
- H+ [periplasm] + Menaquinol 8 [cytosol] + Trimethylamine N-oxide [periplasm] => H2O [periplasm] + Menaquinone 8 [cytosol] + trimethylamine [periplasm]. Trimethylamine N-oxide reductase menaquinol 8 (extracellular) irreversible, periplasmatic, no gene assigned.
- 2-Demethylmenaquinol 8 [cytosol] + H+ [periplasm] + Trimethylamine N-oxide [periplasm] <=> 2-Demethylmenaquinone 8 [cytosol] + H2O [periplasm] + trimethylamine [periplasm]. Trimethylamine N-oxide reductase demethylmenaquinol 8 (extracellular), periplasmatic, no gene assigned.
- 2-Demethylmenaquinone 8 + Hydrogen => 2-Demethylmenaquinol 8 in the cytosol. Hydrogenase (Demethylmenaquinone-8: 2 protons) (EC 1.12.99.6), encoded by (BC59_RS26605 or BC59_RS16055) and (BC59_RS26600 or BC59_RS16040). MetaNetX MNXR69268.
- 2-Demethylmenaquinol 8 + Dimethyl sulfoxide => 2-Demethylmenaquinone 8 + Dimethyl sulfide + H2O in the cytosol. Dimethyl sulfoxide reductase (Demethylmenaquinol 8) (EC 1.8.5.3), encoded by BC59_RS19035 and BC59_RS19045 and BC59_RS19040. MetaNetX MNXR26772.
- 2-Demethylmenaquinone 8 + H+ + NADH => 2-Demethylmenaquinol 8 + NAD+ in the cytosol. NADH dehydrogenase (demethylmenaquinone-8 & 0 protons) (EC 1.6.5.3), encoded by BC59_RS03730. MetaNetX MNXR26765.
- 2-Demethylmenaquinol 8 [cytosol] + Dimethyl sulfoxide [periplasm] => 2-Demethylmenaquinone 8 [cytosol] + Dimethyl sulfide [periplasm] + H2O [periplasm]. Dimethyl sulfoxide reductase (2-demethylmenaquinone), periplasmatic, no gene assigned.
- 2-Demethylmenaquinol 8 + H+ + Trimethylamine N-oxide => 2-Demethylmenaquinone 8 + H2O + trimethylamine in the cytosol. Trimethylamine N-oxide reductase (demethylmenaquinol 8) (EC 1.6.6.9), encoded by BC59_RS19040 and BC59_RS19045 and BC59_RS19035. MetaNetX MNXR26771.
- H+ + NADH + Ubiquinone-8 => NAD+ + Ubiquinol-8 in the cytosol. NADH dehydrogenase (ubiquinone-8 ) (EC 1.6.5.3), encoded by BC59_RS03730. MetaNetX MNXR83430.
- 4.5 H+ [cytosol] + NADH [cytosol] + Ubiquinone-8 [cytosol] => 3.5 H+ [periplasm] + NAD+ [cytosol] + Ubiquinol-8 [cytosol]. NADH dehydrogenase (ubiquinone-8 & 3.5 protons), periplasmatic, no gene assigned.
- 2 H+ [cytosol] + Nitrate [cytosol] + Ubiquinol-8 [cytosol] => H2O [cytosol] + 2 H+ [periplasm] + Nitrite [cytosol] + Ubiquinone-8 [cytosol]. Nitrate reductase (Ubiquinol-8), periplasmatic, no gene assigned.
- Nitrate [periplasm] + Ubiquinol-8 [cytosol] => H2O [periplasm] + Nitrite [periplasm] + Ubiquinone-8 [cytosol]. Respiratory nitrate reductase, periplasmic (Ubiquinol), periplasmatic, no gene assigned.

Genes: BC59_RS19040, BC59_RS19035, BC59_RS19045, BC59_RS16540, BC59_RS16885, BC59_RS26605, BC59_RS16055, BC59_RS26600, BC59_RS16040, BC59_RS03730, BC59_RS21630